6D02 (sirno/niche_expansion_data): Folate Metabolism
Organism: an organism or community that the file does not name
11 reactions and 12 genes.
The model file names no subsystems; reactions are grouped by the subsystem or pathway that their identifiers have in BiGG, VMH, KEGG or MetaCyc, so a group may be only a fragment of its pathway.

1. Alkaline phosphatase  Dihydroneopterin, EC 3.1.3.1
   2-Amino-4-hydroxy-6-(erythro-1,2,3-trihydroxypropyl)dihydropteridine triphosphate + 3 H2O -> Dihydroneopterin + 2 H+ + 3 Phosphate  (cytosol)
   Genes: SEED_fig_226_8_peg_1434

2. Dihydrofolate reductase
   7,8-Dihydrofolate + NADP+ <-> NADPH + Folate  (cytosol)
   Genes: SEED_fig_226_8_peg_857

3. Glycolaldehyde dehydrogenase, EC 1.2.1.21
   Glycolaldehyde + H2O + NAD+ -> Glycolate + 2 H+ + NADH  (cytosol)

4. 2-amino-4-hydroxy-6-hydroxymethyldihydropteridine diphosphokinase
   ATP + 2 Amino 4 hydroxy 6 hydroxymethyl 7 8 dihydropteridine -> AMP + H+ + 2 Amino 4 hydroxy 6 hydroxymethyl 7 8 dihydropteridine diphosphate C7H8N5O8P2  (cytosol)
   Genes: SEED_fig_226_8_peg_752

5. Dihydropteroate synthase, EC 2.5.1.15
   4-Aminobenzoate + 2 Amino 4 hydroxy 6 hydroxymethyl 7 8 dihydropteridine diphosphate C7H8N5O8P2 -> Dihydropteroate + Diphosphate  (cytosol)

6. Aminomethyltransferase, EC 2.1.2.10
   5-Formyltetrahydrofolate + H+ -> H2O + 5,10-Methenyltetrahydrofolate  (cytosol)
   Genes: SEED_fig_226_8_peg_400

7. Methenyltetrahydrofolate cyclohydrolase, EC 3.5.4.9
   H2O + 5,10-Methenyltetrahydrofolate <-> 10-Formyltetrahydrofolate + H+  (cytosol)
   Genes: SEED_fig_226_8_peg_966

8. Formyltetrahydrofolate deformylase, EC 3.5.1.10
   10-Formyltetrahydrofolate + H2O -> Formate + H+ + 5,6,7,8-Tetrahydrofolate  (cytosol)
   Genes: SEED_fig_226_8_peg_526

9. Glycine Cleavage System, EC 2.1.2.10
   Glycine + NAD+ + 5,6,7,8-Tetrahydrofolate -> CO2 + 5,10-Methylenetetrahydrofolate + NADH + Ammonium  (cytosol)
   Genes: SEED_fig_226_8_peg_3450 or SEED_fig_226_8_peg_413 or (SEED_fig_226_8_peg_2993 and SEED_fig_226_8_peg_412 and SEED_fig_226_8_peg_413) or (SEED_fig_226_8_peg_2993 and SEED_fig_226_8_peg_410 and SEED_fig_226_8_peg_412 and SEED_fig_226_8_peg_413)

10. Methylenetetrahydrofolate dehydrogenase (NADP), EC 1.5.1.5
   5,10-Methylenetetrahydrofolate + NADP+ <-> 5,10-Methenyltetrahydrofolate + NADPH  (cytosol)
   Genes: SEED_fig_226_8_peg_966

11. Tetrahydrofolate aminomethyltransferase, EC 2.1.2.10
   H2O + 5,10-Methenyltetrahydrofolate -> 5-Formyltetrahydrofolate + H+  (cytosol)
   Genes: SEED_fig_226_8_peg_1490

Genes: SEED_fig_226_8_peg_1434, SEED_fig_226_8_peg_857, SEED_fig_226_8_peg_400, SEED_fig_226_8_peg_526, SEED_fig_226_8_peg_3450, SEED_fig_226_8_peg_413, SEED_fig_226_8_peg_2993, SEED_fig_226_8_peg_412, SEED_fig_226_8_peg_410, SEED_fig_226_8_peg_752, SEED_fig_226_8_peg_966, SEED_fig_226_8_peg_1490